Lactobacillus paracasei strain DSM 20207 (Tjmoutinho/Lactobacillus): Retinol metabolism
Organism: Lacticaseibacillus paracasei
4 reactions and 3 genes.
The model file names no subsystems; reactions are grouped by the subsystem or pathway that their identifiers have in BiGG, VMH, KEGG or MetaCyc, so a group may be only a fragment of its pathway.

reaction | equation | compartment | EC | gene rule | PMID
Palmitoyl-CoA:retinol O-acyltransferase | Palmitoyl-CoA + Retinol <=> CoA + Retinol palmitate | cytosol | 2.3.1.76 | 1597_._16_._peg_._1008 | -
Acyl-CoA:retinol O-acyltransferase | Retinol + Acyl-CoA <=> CoA + H+ + Retinyl ester | cytosol | 2.3.1.76 | 1597_._16_._peg_._1008 | -
Retinol:NAD+ oxidoreductase | NAD + Retinol <=> NADH + H+ + Retinal | cytosol | 1.1.1.1, 1.1.1.105 | 1597_._16_._peg_._649 or 1597_._16_._peg_._712 | -
Palmitoyl-CoA:retinol O-acyltransferase | Palmitoyl-CoA + 11-cis-Retinol <=> CoA + 11-cis-Retinyl palmitate | cytosol | 2.3.1.76 | 1597_._16_._peg_._1008 | -

Genes: 1597_._16_._peg_._1008, 1597_._16_._peg_._649, 1597_._16_._peg_._712